One subsystem of Path2Models BMID000000142679, a genome-scale metabolic model of Desulfomonile tiedjei (strain ATCC 49306 / DSM 6799 / DCB-1): 14 reactions and 10 genes.
The model assigns no subsystems; reactions are grouped by the KEGG pathway of their KEGG reaction, so a group may be only a fragment of its pathway. Arrows are two-way because the pipeline did not curate directions.

reaction | equation | compartment | EC | gene rule | PMID
UDP-N-acetylmuramoyl-L-alanyl-D-glutamyl-meso-2,6-diaminoheptanedioate:D-alanyl-D-alanine ligase(ADP-forming) | H(+) + UDP-N-acetylmuramoyl-L-alanyl-D-glutamyl-6-carboxy-L-lysyl-D-alanyl-D-alanine + ADP + phosphate <-> UDP-N-acetylmuramoyl-L-alanyl-D-gamma-glutamyl-meso-2,6-diaminoheptanedioate(4-) + ATP + D-alanyl-D-alanine | intracellular | 6.3.2.10, 6.3.2.15 | Desti_4705 | -
D-alanine:D-alanine ligase (ADP-forming) | H(+) + D-alanyl-D-alanine + ADP + phosphate <-> 2 D-alanine zwitterion + ATP | intracellular | 6.3.2.4 | Desti_1485 | -
UDP-N-acetylmuramoyl-L-alanyl-D-glutamyl-L-lysine:alanyl-D-alanine ligase (ADP-forming) | H(+) + ADP + UDP-N-acetyl-alpha-D-muramoyl-L-alanyl-gamma-D-glutamyl-L-lysyl-D-alanyl-D-alanine + phosphate <-> ATP + D-alanyl-D-alanine + UDP-N-acetylmuramoyl-L-alanyl-D-gamma-glutamyl-L-lysine(3-) | intracellular | 6.3.2.10 | Desti_4705 | -
UDP-N-acetylmuramoyl-L-alanyl-D-glutamate:(L)-meso-2,6-diaminoheptanedioate gamma-ligase (ADP-forming) | H(+) + UDP-N-acetylmuramoyl-L-alanyl-D-gamma-glutamyl-meso-2,6-diaminoheptanedioate(4-) + ADP + phosphate <-> ATP + meso-2,6-diaminopimelic acid dizwitterion + UDP-N-acetylmuramoyl-L-alanyl-D-glutamate(4-) | intracellular | 6.3.2.13 | Desti_4704 | -
UDP-N-acetylmuramoyl-L-alanine:D-glutamate ligase(ADP-forming) | H(+) + ADP + phosphate + UDP-N-acetylmuramoyl-L-alanyl-D-glutamate(4-) <-> UDP-N-acetylmuramoyl-L-alaninate(3-) + ATP + D-glutamate | intracellular | 6.3.2.9 | Desti_3853 | -
UDP-N-acetylmuramate:L-alanine ligase (ADP-forming) | H(+) + UDP-N-acetylmuramoyl-L-alaninate(3-) + ADP + phosphate <-> ATP + L-alanine zwitterion + UDP-N-acetyl-alpha-D-muramate | intracellular | 6.3.2.8 | Desti_4710 | -
UDP-N-acetylmuramate:NADP+ oxidoreductase | H(+) + NADH(2-) + UDP-N-acetyl-3-O-(1-carboxylatovinyl)-alpha-D-glucosamine <-> UDP-N-acetyl-alpha-D-muramate + NAD(+) | intracellular | 1.1.1.158 | Desti_4711 | -
UDP-N-acetylmuramate:NADP+ oxidoreductase | H(+) + UDP-N-acetyl-3-O-(1-carboxylatovinyl)-alpha-D-glucosamine + NADPH <-> NADP(+) + UDP-N-acetyl-alpha-D-muramate | intracellular | 1.1.1.158 | Desti_4711 | -
undecaprenyl-diphosphate phosphohydrolase | H2O + Undecaprenyl diphosphate <-> H(+) + ditrans,octacis-undecaprenyl phosphate + phosphate | intracellular | 3.6.1.27 | Desti_4461 | -
UDPMurAc(oyl-L-Ala-D-gamma-Glu-L-Lys-D-Ala-D-Ala):undecaprenyl-phosphate phospho-N-acetylmuramoyl-pentapeptide-transferase | undecaprenyldiphosphonato-N-acetylmuramoyl-L-alanyl-D-gamma-glutamyl-L-lysyl-D-alanyl-D-alanine + UMP(2-) <-> UDP-N-acetyl-alpha-D-muramoyl-L-alanyl-gamma-D-glutamyl-L-lysyl-D-alanyl-D-alanine + ditrans,octacis-undecaprenyl phosphate | intracellular | 2.7.8.13 | Desti_4706 | -
UDP-N-acetylmuramoyl-L-alanyl-gamma-D-glutamyl-meso-2,6-diaminopimeloyl-D-alanyl-D-alanine:undecaprenyl-phosphate phospho-N-acetylmuramoyl-pentapeptide-transferase | UDP-N-acetylmuramoyl-L-alanyl-D-glutamyl-6-carboxy-L-lysyl-D-alanyl-D-alanine + ditrans,octacis-undecaprenyl phosphate <-> N-acetylmuramoyl-L-alanyl-D-glutamyl-meso-2,6-diaminopimelyl-D-alanyl-D-alanine-diphosphoundecaprenol + UMP(2-) | intracellular | 2.7.8.13 | Desti_4706 | -
UDP-N-acetyl-D-glucosamine:undecaprenyl-diphospho-N-acetylmuramoyl-L-alanyl-gamma-D-glutamyl-meso-2,6-diaminopimeloyl-D-alanyl-D-alanine 4-beta-N-acetylglucosaminlytransferase | H(+) + N-acetylmuramoyl-L-alanyl-D-glutamyl-meso-2,6-diaminopimelyl-D-alanyl-D-alanine-diphosphoundecaprenyl-N-acetylglucosamine + UDP <-> N-acetylmuramoyl-L-alanyl-D-glutamyl-meso-2,6-diaminopimelyl-D-alanyl-D-alanine-diphosphoundecaprenol + UDP-N-acetyl-alpha-D-glucosamine(2-) | intracellular | 2.4.1.227 | Desti_4709 | -
Phosphoenolpyruvate:UDP-N-acetyl-D-glucosamine 1-carboxyvinyl-transferase | UDP-N-acetyl-alpha-D-glucosamine(2-) + phosphoenolpyruvate <-> UDP-N-acetyl-3-O-(1-carboxylatovinyl)-alpha-D-glucosamine + phosphate | intracellular | 2.5.1.7 | Desti_0385 | -
UDP-N-acetyl-D-glucosamine:N-acetyl-alpha-D-muramyl(oyl-L-Ala-gamma-D-Glu-L-Lys-D-Ala-D-Ala)-diphosphoundecaprenol 4-beta-N-acetylglucosaminlytransferase | H(+) + undecaprenyldiphosphonato-N-acetyl-(N-acetylglucosaminyl)muramoyl-L-alanyl-gamma-D-glutamyl-L-lysyl-D-alanyl-D-alanine + UDP <-> undecaprenyldiphosphonato-N-acetylmuramoyl-L-alanyl-D-gamma-glutamyl-L-lysyl-D-alanyl-D-alanine + UDP-N-acetyl-alpha-D-glucosamine(2-) | intracellular | 2.4.1.227 | Desti_4709 | -

Genes: Desti_4705, Desti_4704, Desti_4710, Desti_3853, Desti_1485, Desti_0385, Desti_4711, Desti_4461, Desti_4709, Desti_4706

Subsystem: Peptidoglycan biosynthesis